iCTH665 (maranasgroup/iCTH669): Valine, leucine and isoleucine degradation
Organism: an organism or community that the file does not name
4 reactions and 2 genes.
The model file names no subsystems; reactions are grouped by the subsystem or pathway that their identifiers have in BiGG, VMH, KEGG or MetaCyc, so a group may be only a fragment of its pathway.

1. Enoyl-coa hydratase, 3-Hydroxyisovaleryl-CoA forming (ECH_3hivcoa), EC 4.2.1.17
   3 Hydroxyisovaleryl CoA c <-> Dimethylacryloyl CoA c + H2O_c + H plus c  (cytosol)
   Genes: GenBank_Enoyl__CoA_hydratase/isomerase_Clo1313_2312

2. Aldehyde dehydrogenase (NAD+) (ALDH), EC 1.2.1.3
   H2O_c + 3 Oxo 2 methylpropanoate c + NAD_c -> 2 H plus c + Methylmalonate_c + NADH_c  (cytosol)
   Genes: GenBank_Aldehyde_Dehydrogenase_Clo1313_2911

3. 2 Methylprop 2 enoyl CoA  2 Methylbut 2 enoyl CoA (ECOAH9ir), EC 4.2.1.17
   2 methyl 3 hydroxy butyryl CoA c <-> Tiglyl CoA c + H2O_c  (cytosol)
   Genes: GenBank_Enoyl__CoA_hydratase/isomerase_Clo1313_2312

4. Methylmalonate-semialdehyde dehydrogenase (acylating) (MMSDH), EC 1.2.1.27
   CoA_c + 3 Oxo 2 methylpropanoate c + NAD_c -> CO2_c + NADH_c + Propionyl CoA c  (cytosol)

Genes: GenBank_Aldehyde_Dehydrogenase_Clo1313_2911, GenBank_Enoyl__CoA_hydratase/isomerase_Clo1313_2312